iJR904_aer_gmm_omni (jarlemag/Metabolic-network-analysis): Histidine metabolism
Organism: an organism or community that the file does not name
9 reactions.
The model file names no subsystems; reactions are grouped by the subsystem or pathway that their identifiers have in BiGG, VMH, KEGG or MetaCyc, so a group may be only a fragment of its pathway.

reaction | equation | compartment | EC | gene rule | PMID
Imidazole-glycerol-3-phosphate synthase | gln-L(c) + 5-[(5-phospho-1-deoxyribulos-1-ylamino)methylideneamino]-1-(5-phosphoribosyl)imidazole-4-carboxamide → 5-Amino-1-(5-Phospho-D-ribosyl)imidazole-4-carboxamide + D-erythro-1-(Imidazol-4-yl)glycerol 3-phosphate + glu-L(c) + H+ | cytosol | 2.4.2.-, 4.1.3.-, 4.3.2. | - | -
Imidazoleglycerol-phosphate dehydratase | D-erythro-1-(Imidazol-4-yl)glycerol 3-phosphate → H2O + 3-(Imidazol-4-yl)-2-oxopropyl phosphate | cytosol | 4.2.1.19 | - | -
Histidinol-phosphate transaminase | glu-L(c) + 3-(Imidazol-4-yl)-2-oxopropyl phosphate → 2-Oxoglutarate + L-Histidinol phosphate | cytosol | 2.6.1.9 | - | -
Histidinol-phosphatase | H2O + L-Histidinol phosphate → L-Histidinol + Phosphate | cytosol | 3.1.3.15 | - | -
Histidinol dehydrogenase | H2O + L-Histidinol + 2 NAD+ → 3 H+ + his-L(c) + 2 NADH | cytosol | 1.1.1.23 | - | -
Phosphoribosylpyrophosphate synthetase | ATP C10H12N5O13P3 + Alpha-D-Ribose 5-phosphate ⇌ AMP C10H12N5O7P + H+ + 5-Phospho-alpha-D-ribose 1-diphosphate | cytosol | 2.7.6.1 | - | -
ATP phosphoribosyltransferase | ATP C10H12N5O13P3 + 5-Phospho-alpha-D-ribose 1-diphosphate → Diphosphate + 1-(5-Phosphoribosyl)-ATP | cytosol | 2.4.2.17 | - | -
Phosphoribosyl-ATP pyrophosphatase | H2O + 1-(5-Phosphoribosyl)-ATP → H+ + Diphosphate + 1-(5-Phosphoribosyl)-AMP | cytosol | 3.6.1.31 | - | -
Phosphoribosyl-AMP cyclohydrolase | H2O + 1-(5-Phosphoribosyl)-AMP → 1-(5-Phosphoribosyl)-5-[(5-phosphoribosylamino)methylideneamino]imidazole-4-carboxamide | cytosol | 3.5.4.19 | - | -